CHCC4895 (Chrats-Melkonian/mi_cheese): Pyruvate metabolism
Organism: an organism or community that the file does not name
10 reactions and 8 genes.
The model file names no subsystems; reactions are grouped by the subsystem or pathway that their identifiers have in BiGG, VMH, KEGG or MetaCyc, so a group may be only a fragment of its pathway.

- Acetate + ATP <-> Acetyl phosphate + ADP in the cytosol. Acetate kinase (EC 2.7.2.15), encoded by CHCC4895_ID_12_37.
- Acetyl-CoA + Phosphate <-> Acetyl phosphate + CoA in the cytosol. Phosphotransacetylase (EC 2.3.1.8), encoded by CHCC4895_ID_22_58.
- ATP [cytosol] + H2O [cytosol] + Sodium [cytosol] -> ADP [cytosol] + H+ [cytosol] + Phosphate [cytosol] + Sodium [extracellular space]. Sodium transport out via ABC system (EC 3.6.3.15, 3.6.3.7), encoded by CHCC4895_ID_5_191.
- H+ [cytosol] + 2 Sodium [cytosol] + Oxaloacetate [cytosol] -> CO2 [cytosol] + Pyruvate [cytosol] + 2 Sodium [periplasm]. Oxaloacetate decarboxylase sodium pump, no gene assigned.
- CoA + Pyruvate -> Acetyl-CoA + Formate in the cytosol. Pyruvate formate lyase (EC 2.3.1.54), encoded by CHCC4895_ID_5_120 or CHCC4895_ID_5_137 or (CHCC4895_ID_5_120 and CHCC4895_ID_5_137).
- Acetaldehyde + CoA + NAD+ <-> Acetyl-CoA + H+ + NADH in the cytosol. Acetaldehyde dehydrogenase (acetylating) (EC 1.2.1.10), encoded by CHCC4895_ID_12_11.
- Acetate + Succinyl-CoA <-> Acetyl-CoA + Succinate in the cytosol. Succinyl-CoA:acetate CoA transferase (EC 2.8.3.18), no gene assigned.
- CoA + H+ + Pyruvate + Flavodoxin (oxidized) - obsolete -> Acetyl-CoA + CO2 + Flavodoxin (reduced) - obsolete in the cytosol. Pyruvate flavodoxin oxidoreductase (EC 1.2.7.-, 1.2.7.1), no gene assigned.
- Acetaldehyde + H+ + NADH -> Ethanol + NAD+ in the cytosol. Alcohol dehydrogenase  reverse rxn  acetaldehyde   ethanol (EC 1.1.1.71), encoded by CHCC4895_ID_17_23.
- Ethanol + NAD+ <-> Acetaldehyde + H+ + NADH in the cytosol. Alcohol dehydrogenase (ethanol) (EC 1.1.1.71), encoded by CHCC4895_ID_17_22 or CHCC4895_ID_17_23.

Genes: CHCC4895_ID_12_11, CHCC4895_ID_12_37, CHCC4895_ID_17_23, CHCC4895_ID_17_22, CHCC4895_ID_5_191, CHCC4895_ID_5_120, CHCC4895_ID_5_137, CHCC4895_ID_22_58